Tyrosine metabolism in Bacillus subtilis subsp subtilis 6051 HGW
Subsystem of AGORA2 Bacillus subtilis subsp subtilis 6051 HGW, a genome-scale metabolic model of Bacillus subtilis subsp subtilis 6051 HGW, version 2.01. It holds 5 reactions and 6 genes.

1. 3-Hydroxyphenylacetate,NADH:oxygen oxidoreductase (3-hydroxylating), EC 1.14.13.3
   3-Hydroxyphenylacetate + H+ + NADH + O2 => (3,4-dihydroxyphenyl)acetate + H2O + NAD+  (cytosol)
   Genes: BSU6051_RS09815
   MetaNetX MNXR15304

2. 4-hydroxyphenylacetate,nadh[c]:oxygen oxidoreductase (3-hydroxylating), EC 1.14.13.3
   4-hydroxyphenylacetate + H+ + NADH + O2 => (3,4-dihydroxyphenyl)acetate + H2O + NAD+  (cytosol)
   Genes: BSU6051_RS09815
   MetaNetX MNXR72011

3. prephenate dehydrogenase, EC 1.3.1.12
   NAD+ + Prephenate => 3-(4-hydroxyphenyl)pyruvate + CO2 + NADH  (cytosol)
   Genes: BSU6051_RS11790
   MetaNetX MNXR4402

4. Tyrosine Transaminase, EC 2.6.1.1, 2.6.1.5, 2.6.1.57, 2.6.1.9
   2-Oxoglutarate + L-tyrosine <=> 3-(4-hydroxyphenyl)pyruvate + L-glutamate  (cytosol)
   Genes: (BSU6051_RS11675 or BSU6051_RS02880) or BSU6051_RS05215 or (BSU6051_RS11795 and BSU6051_RS11795)
   KEGG R00734; MetaNetX MNXR105000

5. PrephenateNADP+ oxidoreductase(decarboxylating), EC 1.3.1.13
   NADP+ + Prephenate => 3-(4-hydroxyphenyl)pyruvate + CO2 + NADPH  (cytosol)
   Genes: BSU6051_RS11790
   MetaNetX MNXR4403